pyrimidine ribonucleosides degradation in an organism or community that the file does not name
Subsystem of GCA_002222615.2 (dienerlab/2026_strain_course), a genome-scale metabolic model of an organism or community that the file does not name. It holds 4 reactions and 2 genes.

1. Cytidine aminohydrolase, EC 3.5.4.5
   H+ + H2O + Cytidine => NH3 + Uridine  (cytosol)
   KEGG R01878; MetaNetX MNXR97039

2. Deoxycytidine aminohydrolase, EC 3.5.4.5
   H+ + H2O + Deoxycytidine => NH3 + Deoxyuridine  (cytosol)
   KEGG R02485; MetaNetX MNXR97207

3. deoxyuridine:orthophosphate 2-deoxy-D-ribosyltransferase, EC 2.4.2.1
   Phosphate + Deoxyuridine <=> Uracil + deoxyribose-1-phosphate  (cytosol)
   Genes: CP022412_2_1617 or CP022412_2_3407
   KEGG R02484; MetaNetX MNXR97818

4. 5'-deoxy-5-fluorocytidine aminohydrolase, EC 3.5.4.5
   H+ + H2O + 5'-Deoxy-5-fluorocytidine => NH3 + Doxifluridine  (cytosol)
   KEGG R08221; MetaNetX MNXR111785